# Biosynthesis of secondary metabolites - Bradyrhizobium amphicarpaeae (part 2 of 3)
KEGG pathway brq01110
Organism: Bradyrhizobium amphicarpaeae (Prokaryotes > Bacteria > Alphaproteobacteria > Bradyrhizobium)
Genes are placed on KEGG's reference pathway by orthology. The organism may not use every step.

[Siroheme biosynthesis, glutamyl-tRNA => siroheme (module M00846, partly present)]
(8) Sirohydrochlorin <=> Siroheme. Siroheme + 2 H+ <=> Fe2+ + Sirohydrochlorin (R02864, EC 4.99.1.4). Catalysed by uroporphyrin-III C-methyltransferase / precorrin-2 dehydrogenase / sirohydrochlorin ferrochelatase: cysG.

[Ubiquinone biosynthesis, prokaryotes, chorismate (+ polyprenyl-PP) => ubiquinol (module M00117, partly present)]
(1) Chorismate <=> 4-Hydroxybenzoate. Reaction R01302. No gene is listed for this step.
(2) 4-Hydroxybenzoate + all-trans-Polyprenyl diphosphate <=> 4-Hydroxy-3-polyprenylbenzoate. all-trans-Polyprenyl diphosphate + 4-Hydroxybenzoate <=> 4-Hydroxy-3-polyprenylbenzoate + Diphosphate (R05000, EC 2.5.1.39). Catalysed by 4-hydroxybenzoate polyprenyltransferase: ubiA (CIT40_03910).
(3) 4-Hydroxy-3-polyprenylbenzoate <=> 2-Polyprenylphenol. Reaction R04985. No gene is listed for this step.
(4) 2-Polyprenylphenol <=> 2-Polyprenyl-6-hydroxyphenol. Reaction R08768. No gene is listed for this step.
(5) 2-Polyprenyl-6-hydroxyphenol <=> 2-Polyprenyl-6-methoxyphenol. 2-Polyprenyl-6-hydroxyphenol + S-Adenosyl-L-methionine <=> 2-Polyprenyl-6-methoxyphenol + S-Adenosyl-L-homocysteine (R08769, EC 2.1.1.222). Catalysed by 2-polyprenyl-6-hydroxyphenyl methylase / 3-demethylubiquinone-9 3-methyltransferase: ubiG (CIT40_01315), ubiG (CIT40_21625).
(6) 2-Polyprenyl-6-methoxyphenol <=> 2-Methoxy-6-all-trans-polyprenyl-1,4-benzoquinol. 2-Polyprenyl-6-methoxyphenol + Oxygen <=> 2-Methoxy-6-all-trans-polyprenyl-1,4-benzoquinol + H2O (R12658, EC 1.14.13.-). Catalysed by 2-octaprenyl-6-methoxyphenol hydroxylase: CIT40_15700, CIT40_32440.
(7) 2-Methoxy-6-all-trans-polyprenyl-1,4-benzoquinol <=> 5-Methoxy-2-methyl-3-(all-trans-polyprenyl)benzene-1,4-diol. S-Adenosyl-L-methionine + 2-Methoxy-6-all-trans-polyprenyl-1,4-benzoquinol <=> S-Adenosyl-L-homocysteine + 5-Methoxy-2-methyl-3-(all-trans-polyprenyl)benzene-1,4-diol (R09737, EC 2.1.1.201). Catalysed by demethylmenaquinone methyltransferase / 2-methoxy-6-polyprenyl-1,4-benzoquinol methylase: ubiE (CIT40_31620).
(8) 5-Methoxy-2-methyl-3-(all-trans-polyprenyl)benzene-1,4-diol <=> 3-Demethylubiquinol. Reaction R12067. No gene is listed for this step.
(9) 3-Demethylubiquinol <=> Ubiquinol. S-Adenosyl-L-methionine + 3-Demethylubiquinol <=> S-Adenosyl-L-homocysteine + Ubiquinol (R12657, EC 2.1.1.64). Catalysed by 2-polyprenyl-6-hydroxyphenyl methylase / 3-demethylubiquinone-9 3-methyltransferase: ubiG.

[Ornithine-ammonia cycle (module M00978, partly present)]
(1) Ammonia <=> L-Glutamine. ATP + L-Glutamate + Ammonia <=> ADP + Orthophosphate + L-Glutamine (R00253, EC 6.3.1.2). Catalysed by glutamine synthetase: CIT40_13555, glnA (CIT40_17135), CIT40_30065.
(2) L-Glutamine <=> Carbamoyl phosphate. 2 ATP + L-Glutamine + HCO3- + H2O <=> 2 ADP + Orthophosphate + L-Glutamate + Carbamoyl phosphate (R00575, EC 6.3.5.5). Catalysed by carbamoyl-phosphate synthase large subunit: carB (CIT40_04610); carbamoyl-phosphate synthase small subunit: carA (CIT40_04645).
(3) Carbamoyl phosphate <=> L-Citrulline. Carbamoyl phosphate + L-Ornithine <=> Orthophosphate + L-Citrulline (R01398, EC 2.1.3.3). Catalysed by ornithine carbamoyltransferase: argF (CIT40_29920).
(4) L-Citrulline <=> N-(L-Arginino)succinate. ATP + L-Citrulline + L-Aspartate <=> AMP + Diphosphate + N-(L-Arginino)succinate (R01954, EC 6.3.4.5). Catalysed by argininosuccinate synthase: argG (CIT40_32845).
(5) N-(L-Arginino)succinate <=> L-Arginine. N-(L-Arginino)succinate <=> Fumarate + L-Arginine (R01086, EC 4.3.2.1). Catalysed by argininosuccinate lyase: argH (CIT40_02750).
(6) L-Arginine <=> CO2 + Ammonia. Reaction R13308. No gene is listed for this step.

[C10-C20 isoprenoid biosynthesis, bacteria (module M00364, partly present)]
(1) Dimethylallyl diphosphate + Isopentenyl diphosphate <=> Geranyl diphosphate. Dimethylallyl diphosphate + Isopentenyl diphosphate <=> Diphosphate + Geranyl diphosphate (R01658, EC 2.5.1.1). Catalysed by farnesyl diphosphate synthase: CIT40_30785; geranylgeranyl diphosphate synthase, type II: CIT40_23955.
(2) Geranyl diphosphate + Isopentenyl diphosphate <=> trans,trans-Farnesyl diphosphate. Geranyl diphosphate + Isopentenyl diphosphate <=> Diphosphate + trans,trans-Farnesyl diphosphate (R02003, EC 2.5.1.10). Catalysed by farnesyl diphosphate synthase: CIT40_30785; geranylgeranyl diphosphate synthase, type II: CIT40_23955.
(3) trans,trans-Farnesyl diphosphate + Isopentenyl diphosphate <=> Geranylgeranyl diphosphate. trans,trans-Farnesyl diphosphate + Isopentenyl diphosphate <=> Diphosphate + Geranylgeranyl diphosphate (R02061, EC 2.5.1.29). Catalysed by geranylgeranyl diphosphate synthase, type II: CIT40_23955.

[Pantothenate biosynthesis, valine/L-aspartate => pantothenate (module M00119, partly present)]
(1) L-Valine <=> 3-Methyl-2-oxobutanoic acid. Reaction R01214 (CIT40_01200, CIT40_04170), as in step 5 of module M00019.
(2) 3-Methyl-2-oxobutanoic acid <=> 2-Dehydropantoate. Reaction R01226. No gene is listed for this step.
(3) 2-Dehydropantoate <=> (R)-Pantoate. (R)-Pantoate + NADP+ <=> 2-Dehydropantoate + NADPH + H+ (R02472, EC 1.1.1.169). Catalysed by 2-dehydropantoate 2-reductase: CIT40_01710, CIT40_01805, CIT40_10290, panE (CIT40_15760), panE (CIT40_32530).
(4) New starting compound: L-Aspartate <=> beta-Alanine. Reaction R00489. No gene is listed for this step.
(5) (R)-Pantoate + beta-Alanine <=> Pantothenate. ATP + (R)-Pantoate + beta-Alanine <=> AMP + Diphosphate + Pantothenate (R02473, EC 6.3.2.1). Catalysed by pantoate--beta-alanine ligase: panC (CIT40_18105).

[Further reactions]
3-Oxo-OPC8-CoA <=> OPC6-CoA. OPC6-CoA + Acetyl-CoA <=> CoA + 3-Oxo-OPC8-CoA (R07891, EC 2.3.1.16). Catalysed by acetyl-CoA acyltransferase: CIT40_02960, CIT40_04505, CIT40_28055.
3-Oxo-OPC6-CoA <=> OPC4-CoA. OPC4-CoA + Acetyl-CoA <=> CoA + 3-Oxo-OPC6-CoA (R07895, EC 2.3.1.16). Catalysed by acetyl-CoA acyltransferase: CIT40_02960, CIT40_04505, CIT40_28055.
3-Oxo-OPC4-CoA <=> (+)-7-Isojasmonic acid CoA. (+)-7-Isojasmonic acid CoA + Acetyl-CoA <=> CoA + 3-Oxo-OPC4-CoA (R07899, EC 2.3.1.16). Catalysed by acetyl-CoA acyltransferase: CIT40_02960, CIT40_04505, CIT40_28055.
Acetyl-CoA <=> Acetoacetyl-CoA. 2 Acetyl-CoA <=> CoA + Acetoacetyl-CoA (R00238, EC 2.3.1.16, 2.3.1.9). Catalysed by acetyl-CoA C-acetyltransferase: CIT40_01215, CIT40_02185, CIT40_02960, CIT40_04505, CIT40_06615, CIT40_09155, CIT40_12350, CIT40_12430, CIT40_18680, CIT40_23070, CIT40_28055.
(5S,6S)-6-Amino-5-hydroxycyclohexa-1,3-diene-1-carboxylate <=> (1R,6S)-6-Amino-5-oxocyclohex-2-ene-1-carboxylate (R09707, EC 5.3.3.17). Catalysed by trans-2,3-dihydro-3-hydroxyanthranilate isomerase: CIT40_20245.
5-Methylphenazine-1-carboxylate <=> Pyocyanine. 5-Methylphenazine-1-carboxylate + NADH + Oxygen <=> Pyocyanine + NAD+ + CO2 + H2O (R11346, EC 1.14.13.218). Catalysed by 5-methylphenazine-1-carboxylate 1-monooxygenase: CIT40_06980, CIT40_22375.
Demethylmenaquinol <=> Menaquinol. Demethylmenaquinol + S-Adenosyl-L-methionine <=> Menaquinol + S-Adenosyl-L-homocysteine (R09736, EC 2.1.1.163). Catalysed by demethylmenaquinone methyltransferase / 2-methoxy-6-polyprenyl-1,4-benzoquinol methylase: ubiE.
D-Fructose 6-phosphate <=> D-Mannose 6-phosphate. D-Mannose 6-phosphate <=> D-Fructose 6-phosphate (R00772, EC 5.3.1.8). Catalysed by mannose-6-phosphate isomerase: CIT40_18000; mannose-1-phosphate guanylyltransferase / mannose-6-phosphate isomerase: CIT40_06215, CIT40_21540.
D-Mannose 6-phosphate <=> D-Mannose 1-phosphate (R01818, EC 5.4.2.8). Catalysed by phosphomannomutase / phosphoglucomutase: CIT40_29635.
D-Mannose 1-phosphate <=> GDP-mannose. GTP + D-Mannose 1-phosphate <=> Diphosphate + GDP-mannose (R00885, EC 2.7.7.13). Catalysed by mannose-1-phosphate guanylyltransferase / mannose-6-phosphate isomerase: CIT40_06215, CIT40_21540.
L-Galactose <=> L-Galactono-1,4-lactone. L-Galactose + NAD+ <=> L-Galactono-1,4-lactone + NADH + H+ (R07675, EC 1.1.1.122). Catalysed by D-threo-aldose 1-dehydrogenase: CIT40_29795.
Glycine <=> 5-Aminolevulinate. Succinyl-CoA + Glycine <=> 5-Aminolevulinate + CoA + CO2 (R00830, EC 2.3.1.37). Catalysed by 5-aminolevulinate synthase: hemA (CIT40_02395), hemA (CIT40_23780).
Anthranilate <=> Anthraniloyl-CoA. ATP + Anthranilate + CoA <=> AMP + Diphosphate + Anthraniloyl-CoA (R00982, EC 6.2.1.32). Catalysed by 2-aminobenzoate-CoA ligase: CIT40_22355.
Anthraniloyl-CoA <=> 2-Methylquinolin-4-ol. Anthraniloyl-CoA + 2 Malonyl-CoA <=> 2-Methylquinolin-4-ol + 3 CO2 + 3 CoA (R12049, EC 2.3.1.-). Catalysed by acyl carrier protein: CIT40_13155.
Indoleglycerol phosphate <=> Indole. Indoleglycerol phosphate <=> Indole + D-Glyceraldehyde 3-phosphate (R02340, EC 4.2.1.20). Catalysed by tryptophan synthase alpha chain: trpA; tryptophan synthase beta chain: trpB.
L-Methionine <=> S-Adenosyl-L-methionine. Orthophosphate + Diphosphate + S-Adenosyl-L-methionine <=> ATP + L-Methionine + H2O (R00177, EC 2.5.1.6). Catalysed by S-adenosylmethionine synthetase: metK (CIT40_21700).
L-Tryptophan <=> Tryptamine. L-Tryptophan <=> Tryptamine + CO2 (R00685, EC 4.1.1.105, 4.1.1.28). Catalysed by aromatic-L-amino-acid/L-tryptophan decarboxylase: CIT40_21215.
gamma-Carotene <=> 1'-Hydroxy-gamma-carotene. gamma-Carotene + H2O <=> 1'-Hydroxy-gamma-carotene (R07516, EC 4.2.1.131). Catalysed by carotenoid 1,2-hydratase: CIT40_23965.
1'-Hydroxy-1',2'-dihydro-beta,psi-caroten-4'-one <=> Thiothece-474. 1'-Hydroxy-1',2'-dihydro-beta,psi-caroten-4'-one + S-Adenosyl-L-methionine <=> Thiothece-474 + S-Adenosyl-L-homocysteine (R12753, EC 2.1.1.210). Catalysed by demethylspheroidene O-methyltransferase: CIT40_23950.
dTDP-4-oxo-6-deoxy-D-glucose <=> dTDP-4-dehydro-beta-L-rhamnose (R06514, EC 5.1.3.13). Catalysed by dTDP-4-dehydrorhamnose 3,5-epimerase: rfbC (CIT40_07415).
Prephenate <=> Phenylpyruvate. Prephenate <=> Phenylpyruvate + H2O + CO2 (R01373, EC 4.2.1.51, 4.2.1.91). Catalysed by cyclohexadienyl dehydratase: CIT40_15565; prephenate dehydratase: CIT40_27990.
Phenylpyruvate <=> L-Phenylalanine. L-Phenylalanine + 2-Oxoglutarate <=> Phenylpyruvate + L-Glutamate (R00694, EC 2.6.1.1, 2.6.1.9). Catalysed by aspartate aminotransferase: CIT40_04415; histidinol-phosphate aminotransferase: hisC.
L-Arogenate <=> L-Tyrosine. L-Arogenate + NAD+ <=> L-Tyrosine + CO2 + NADH + H+ (R00732, EC 1.3.1.43). Catalysed by cyclohexadieny/prephenate dehydrogenase: CIT40_02825.
L-Arogenate <=> L-Phenylalanine. L-Arogenate <=> L-Phenylalanine + H2O + CO2 (R00691, EC 4.2.1.51, 4.2.1.91). Catalysed by cyclohexadienyl dehydratase: CIT40_15565; prephenate dehydratase: CIT40_27990.
3-Dehydroshikimate <=> 3,4-Dihydroxybenzoate. 3-Dehydroshikimate <=> 3,4-Dihydroxybenzoate + H2O (R01627, EC 4.2.1.118). Catalysed by 3-dehydroshikimate dehydratase: CIT40_30180.
L-Glutamate + L-Cysteine => gamma-L-Glutamyl-L-cysteine. ATP + L-Glutamate + L-Cysteine <=> ADP + Orthophosphate + gamma-L-Glutamyl-L-cysteine (R00894, EC 6.3.2.2). Catalysed by glutamate---cysteine ligase: CIT40_02210.
L-Histidine => Hercynine. L-Histidine + 3 S-Adenosyl-L-methionine + H+ <=> Hercynine + 3 S-Adenosyl-L-homocysteine (R01169, EC 2.1.1.44). Catalysed by L-histidine Nalpha-methyltransferase: egtD (CIT40_20575).
trans,trans-Farnesyl diphosphate <=> di-trans,poly-cis-Undecaprenyl diphosphate. trans,trans-Farnesyl diphosphate + 8 Isopentenyl diphosphate <=> di-trans,poly-cis-Undecaprenyl diphosphate + 8 Diphosphate (R06447, EC 2.5.1.31). Catalysed by undecaprenyl diphosphate synthase: CIT40_16690, CIT40_31170.
trans,trans-Farnesyl diphosphate <=> all-trans-Octaprenyl diphosphate. trans,trans-Farnesyl diphosphate + 5 Isopentenyl diphosphate <=> all-trans-Octaprenyl diphosphate + 5 Diphosphate (R09248, EC 2.5.1.90). Catalysed by octaprenyl-diphosphate synthase: CIT40_07140.
Acyl-carrier protein + Malonyl-CoA <=> Malonyl-[acyl-carrier protein]. Malonyl-CoA + Acyl-carrier protein <=> CoA + Malonyl-[acyl-carrier protein] (R01626, EC 2.3.1.39). Catalysed by [acyl-carrier-protein] S-malonyltransferase: fabD (CIT40_13145).
Acetyl-CoA <=> Malonyl-CoA. ATP + Acetyl-CoA + HCO3- <=> ADP + Orthophosphate + Malonyl-CoA (R00742, EC 6.4.1.2). Catalysed by acetyl-CoA carboxylase, biotin carboxylase subunit: accC (CIT40_14055); acetyl-CoA carboxylase carboxyl transferase subunit alpha: CIT40_01445; acetyl-CoA carboxylase carboxyl transferase subunit beta: accD (CIT40_31690); acetyl-CoA carboxylase biotin carboxyl carrier protein: accB (CIT40_14060).
Acetaldehyde <=> Acetate. Acetaldehyde + NAD+ + H2O <=> Acetate + NADH + H+ (R00710, EC 1.2.1.3). Catalysed by aldehyde dehydrogenase (NAD+): CIT40_03445, CIT40_08595.
Acetate <=> Acetyl-CoA. ATP + Acetate + CoA <=> AMP + Diphosphate + Acetyl-CoA (R00235, EC 6.2.1.1). Catalysed by acetyl-CoA synthetase: CIT40_04665, CIT40_12475, acs (CIT40_32600).
Propanoyl-CoA + Acetyl-CoA <=> 2-Methylacetoacetyl-CoA. Propanoyl-CoA + Acetyl-CoA <=> CoA + 2-Methylacetoacetyl-CoA (R00927, EC 2.3.1.16). Catalysed by acetyl-CoA acyltransferase: CIT40_02960, CIT40_04505, CIT40_28055.
cis-beta-D-Glucosyl-2-hydroxycinnamate <=> cis-2-Hydroxycinnamate. cis-beta-D-Glucosyl-2-hydroxycinnamate + H2O <=> cis-2-Hydroxycinnamate + D-Glucose (R04998, EC 3.2.1.21). Catalysed by beta-glucosidase: CIT40_23075.
Acetaldehyde <=> Acetate. Acetaldehyde + NADP+ + H2O <=> Acetate + NADPH + H+ (R00711, EC 1.2.1.-). Catalysed by aldehyde dehydrogenase: adh (CIT40_16405).
Malonyl-CoA <=> Dodecanoyl-[acyl-carrier protein]. Malonyl-CoA + Acetyl-CoA <=> Dodecanoyl-[acyl-carrier protein] (R11671). Catalysed by 3-oxoacyl-[acyl-carrier protein] reductase: CIT40_01770, CIT40_03070, CIT40_08220, fabG (CIT40_13150), CIT40_13800, CIT40_21850, CIT40_23705, CIT40_27615, CIT40_27620, CIT40_28370, CIT40_29125; enoyl-[acyl-carrier protein] reductase I: fabI (CIT40_07745), fabI (CIT40_31545); [acyl-carrier-protein] S-malonyltransferase: fabD.
4-Hydroxybenzoyl-CoA <=> 4-Hydroxybenzoate. 4-Hydroxybenzoyl-CoA + H2O <=> 4-Hydroxybenzoate + CoA (R01301, EC 3.1.2.23). Catalysed by 4-hydroxybenzoyl-CoA thioesterase: CIT40_28190.
L-Aspartate <=> Oxaloacetate. L-Aspartate + 2-Oxoglutarate <=> Oxaloacetate + L-Glutamate (R00355, EC 2.6.1.1). Catalysed by aspartate aminotransferase: CIT40_04415.
Oxaloacetate <=> Phosphoenolpyruvate. ATP + Oxaloacetate <=> ADP + Phosphoenolpyruvate + CO2 (R00341, EC 4.1.1.49). Catalysed by phosphoenolpyruvate carboxykinase (ATP): CIT40_02120.
Pyruvate <=> Phosphoenolpyruvate. ATP + Pyruvate <=> ADP + Phosphoenolpyruvate (R00200, EC 2.7.1.40). Catalysed by pyruvate kinase: pyk (CIT40_26965).
Pyruvate <=> Acetyl-CoA. Pyruvate + CoA + NAD+ <=> Acetyl-CoA + CO2 + NADH + H+ (R00209, EC 1.2.1.104). Catalysed by pyruvate dehydrogenase E1 component subunit alpha: pdhA (CIT40_16400); pyruvate dehydrogenase E1 component subunit beta: CIT40_16395; pyruvate dehydrogenase E1 component: CIT40_08590; dihydrolipoyl dehydrogenase: lpdA; pyruvate dehydrogenase E2 component (dihydrolipoyllysine-residue acetyltransferase): CIT40_16380.
Pyruvate <=> Acetyl-CoA. 2 Reduced ferredoxin + Acetyl-CoA + CO2 + 2 H+ <=> 2 Oxidized ferredoxin + Pyruvate + CoA (R01196, EC 1.2.7.11). Catalysed by 2-oxoglutarate/2-oxoacid ferredoxin oxidoreductase subunit alpha: CIT40_25560; 2-oxoglutarate/2-oxoacid ferredoxin oxidoreductase subunit beta: CIT40_25570.
Sinapyl alcohol <=> Syringyl lignin (R03919, EC 1.11.1.21). Catalysed by catalase-peroxidase: katG (CIT40_31525).
3,4-Dihydroxy-L-phenylalanine <=> Dopamine. 3,4-Dihydroxy-L-phenylalanine <=> Dopamine + CO2 (R02080, EC 4.1.1.28). Catalysed by aromatic-L-amino-acid/L-tryptophan decarboxylase: CIT40_21215.
Dopamine <=> 3,4-Dihydroxyphenylacetaldehyde. Dopamine + H2O + Oxygen <=> 3,4-Dihydroxyphenylacetaldehyde + Ammonia + Hydrogen peroxide (R04300, EC 1.4.3.4). Catalysed by monoamine oxidase: CIT40_32760.
L-Tyrosine <=> 3-(4-Hydroxyphenyl)pyruvate. L-Tyrosine + 2-Oxoglutarate <=> 3-(4-Hydroxyphenyl)pyruvate + L-Glutamate (R00734, EC 2.6.1.1, 2.6.1.9). Catalysed by aspartate aminotransferase: CIT40_04415; histidinol-phosphate aminotransferase: hisC.
L-Tyrosine <=> Tyramine. L-Tyrosine <=> Tyramine + CO2 (R00736, EC 4.1.1.28). Catalysed by aromatic-L-amino-acid/L-tryptophan decarboxylase: CIT40_21215.
Coniferyl alcohol <=> Guaiacyl lignin (R02596, EC 1.11.1.21). Catalysed by catalase-peroxidase: katG.
4-Coumaryl alcohol <=> p-Hydroxyphenyl lignin (R04007, EC 1.11.1.21). Catalysed by catalase-peroxidase: katG.
Geranylgeranyl diphosphate <=> Phytyl diphosphate. Geranylgeranyl diphosphate + 3 H+ + 3 NADPH <=> Phytyl diphosphate + 3 NADP+ (R02063, EC 1.3.1.83). Catalysed by geranylgeranyl diphosphate/geranylgeranyl-bacteriochlorophyllide a reductase: CIT40_23885.
all-trans-Neurosporene <=> Chloroxanthin. all-trans-Neurosporene + H2O <=> Chloroxanthin (R07532, EC 4.2.1.131). Catalysed by carotenoid 1,2-hydratase: CIT40_23965.
Chloroxanthin <=> 3,4-Dihydrospheroidene. Chloroxanthin + S-Adenosyl-L-methionine <=> 3,4-Dihydrospheroidene + S-Adenosyl-L-homocysteine (R07533, EC 2.1.1.210). Catalysed by demethylspheroidene O-methyltransferase: CIT40_23950.
Chloroxanthin <=> Demethylspheroidene (R07534, EC 1.3.99.27). Catalysed by 1-hydroxycarotenoid 3,4-desaturase: crtD.
Demethylspheroidene <=> Spheroidene. Demethylspheroidene + S-Adenosyl-L-methionine <=> Spheroidene + S-Adenosyl-L-homocysteine (R07535, EC 2.1.1.210). Catalysed by demethylspheroidene O-methyltransferase: CIT40_23950.
Spheroidene <=> Hydroxyspheroidene. Spheroidene + H2O <=> Hydroxyspheroidene (R07536, EC 4.2.1.131). Catalysed by carotenoid 1,2-hydratase: CIT40_23965.
Spheroidenone <=> Hydroxyspheroidenone. Spheroidenone + H2O <=> Hydroxyspheroidenone (R07539, EC 4.2.1.131). Catalysed by carotenoid 1,2-hydratase: CIT40_23965.
Dimethylallyl diphosphate <=> tRNA containing 6-isopentenyladenosine. Dimethylallyl diphosphate + tRNA adenine <=> Diphosphate + tRNA containing 6-isopentenyladenosine (R01122, EC 2.5.1.75). Catalysed by tRNA dimethylallyltransferase: miaA (CIT40_24365).
Dimethylallyl diphosphate <=> 1-Hydroxy-2-methyl-2-butenyl 4-diphosphate. Dimethylallyl diphosphate + 2 Oxidized ferredoxin + H2O <=> 1-Hydroxy-2-methyl-2-butenyl 4-diphosphate + 2 Reduced ferredoxin + 2 H+ (R08210, EC 1.17.7.4). Catalysed by 4-hydroxy-3-methylbut-2-en-1-yl diphosphate reductase: ispH.
Menaquinone <=> Menaquinol. Menaquinone + H+ + NADH <=> Menaquinol + NAD+ (R02964, EC 1.6.5.2). Catalysed by NAD(P)H dehydrogenase (quinone): wrbA (CIT40_03610).
Phenazine-1-carboxylate <=> 1-Hydroxyphenazine. Phenazine-1-carboxylate + NADH + Oxygen + H+ <=> 1-Hydroxyphenazine + NAD+ + CO2 + H2O (R11578, EC 1.14.13.218). Catalysed by 5-methylphenazine-1-carboxylate 1-monooxygenase: CIT40_06980, CIT40_22375.
Phylloquinol <=> Phylloquinone. Phylloquinone + NADH + H+ <=> Phylloquinol + NAD+ (R03816, EC 1.6.5.2). Catalysed by NAD(P)H dehydrogenase (quinone): wrbA.
2-Oxoglutarate <=> Succinyl-CoA. 2 Reduced ferredoxin + Succinyl-CoA + CO2 + 2 H+ <=> 2 Oxidized ferredoxin + 2-Oxoglutarate + CoA (R01197, EC 1.2.7.11, 1.2.7.3). Catalysed by 2-oxoglutarate/2-oxoacid ferredoxin oxidoreductase subunit alpha: CIT40_25560; 2-oxoglutarate/2-oxoacid ferredoxin oxidoreductase subunit beta: CIT40_25570.
2-Oxoglutarate <=> Succinyl-CoA. 2-Oxoglutarate + CoA + NAD+ <=> Succinyl-CoA + CO2 + NADH + H+ (R08549, EC 1.2.1.105). Catalysed by 2-oxoglutarate dehydrogenase E1 component: CIT40_00155; dihydrolipoyl dehydrogenase: lpdA; 2-oxoglutarate dehydrogenase E2 component (dihydrolipoamide succinyltransferase): odhB (CIT40_00160).
L-Glutamate <=> 2-Oxoglutarate. 2 L-Glutamate + NADP+ <=> L-Glutamine + 2-Oxoglutarate + NADPH + H+ (R00114, EC 1.4.1.13). Catalysed by glutamate synthase (NADPH) large chain: gltB (CIT40_03260); glutamate synthase (NADPH) small chain: CIT40_03255.
L-Glutamate <=> L-Glutamyl 5-phosphate. ATP + L-Glutamate <=> ADP + L-Glutamyl 5-phosphate (R00239, EC 2.7.2.11). Catalysed by glutamate 5-kinase: proB (CIT40_00275).
L-Glutamate <=> N-Acetyl-L-glutamate. Acetyl-CoA + L-Glutamate <=> CoA + N-Acetyl-L-glutamate (R00259, EC 2.3.1.1). Catalysed by glutamate N-acetyltransferase / amino-acid N-acetyltransferase: argJ (CIT40_01360).
N-Acetyl-L-glutamate <=> N-Acetyl-L-glutamate 5-phosphate. ATP + N-Acetyl-L-glutamate <=> ADP + N-Acetyl-L-glutamate 5-phosphate (R02649, EC 2.7.2.8). Catalysed by acetylglutamate kinase: argB (CIT40_29465).
Uroporphyrinogen I <=> Coproporphyrinogen I. Uroporphyrinogen I <=> Coproporphyrinogen I + 4 CO2 (R04972, EC 4.1.1.37). Catalysed by uroporphyrinogen decarboxylase: hemE.
Protoporphyrin <=> Magnesium protoporphyrin. ATP + Protoporphyrin + Magnesium cation + H2O <=> ADP + Orthophosphate + Magnesium protoporphyrin + 2 H+ (R03877, EC 6.6.1.1). Catalysed by magnesium chelatase subunit H: CIT40_23830; magnesium chelatase subunit D: CIT40_24000; magnesium chelatase subunit I: bchI (CIT40_24005).
Magnesium protoporphyrin <=> Magnesium protoporphyrin monomethyl ester. S-Adenosyl-L-methionine + Magnesium protoporphyrin <=> S-Adenosyl-L-homocysteine + Magnesium protoporphyrin monomethyl ester (R04237, EC 2.1.1.11). Catalysed by magnesium-protoporphyrin O-methyltransferase: bchM (CIT40_23820).
Magnesium protoporphyrin monomethyl ester <=> 13(1)-Hydroxy-magnesium-protoporphyrin IX 13-monomethyl ester. Magnesium protoporphyrin monomethyl ester + NADPH + H+ + Oxygen <=> 13(1)-Hydroxy-magnesium-protoporphyrin IX 13-monomethyl ester + NADP+ + H2O (R06265, EC 1.14.13.81). Catalysed by magnesium-protoporphyrin IX monomethyl ester (oxidative) cyclase: acsF (CIT40_23790).
13(1)-Hydroxy-magnesium-protoporphyrin IX 13-monomethyl ester <=> 13(1)-Oxo-magnesium-protoporphyrin IX 13-monomethyl ester. 13(1)-Hydroxy-magnesium-protoporphyrin IX 13-monomethyl ester + NADPH + H+ + Oxygen <=> 13(1)-Oxo-magnesium-protoporphyrin IX 13-monomethyl ester + NADP+ + 2 H2O (R06266, EC 1.14.13.81). Catalysed by magnesium-protoporphyrin IX monomethyl ester (oxidative) cyclase: acsF.
13(1)-Oxo-magnesium-protoporphyrin IX 13-monomethyl ester <=> Divinylprotochlorophyllide. 13(1)-Oxo-magnesium-protoporphyrin IX 13-monomethyl ester + NADPH + H+ + Oxygen <=> Divinylprotochlorophyllide + NADP+ + 2 H2O (R06267, EC 1.14.13.81). Catalysed by magnesium-protoporphyrin IX monomethyl ester (oxidative) cyclase: acsF.
Heme <=> Heme O. Heme + H2O + trans,trans-Farnesyl diphosphate <=> Heme O + Diphosphate (R07411, EC 2.5.1.141). Catalysed by heme o synthase: CIT40_02250.
Heme O <=> Heme A. Heme O + H2O + 2 Acceptor <=> Heme A + 2 Reduced acceptor (R07412, EC 1.17.99.9). Catalysed by heme a synthase: CIT40_17250.
Heme <=> Biliverdin. Heme + 6 Reduced ferredoxin + 3 Oxygen + 6 H+ <=> Biliverdin + Fe2+ + CO + 6 Oxidized ferredoxin + 3 H2O (R11579, EC 1.14.15.20). Catalysed by heme oxygenase (biliverdin-producing, ferredoxin): CIT40_23855.
Heme <=> Biliverdin-IX-delta. Heme + 3 Reduced acceptor + 3 Oxygen <=> Biliverdin-IX-delta + CO + Fe2+ + 3 Acceptor + 3 H2O (R11816, EC 1.14.99.58). Catalysed by heme oxygenase (biliverdin-IX-beta and delta-forming): CIT40_02110.
3-Phospho-D-glycerate <=> 3-Phospho-D-glyceroyl phosphate. ATP + 3-Phospho-D-glycerate <=> ADP + 3-Phospho-D-glyceroyl phosphate (R01512, EC 2.7.2.3). Catalysed by phosphoglycerate kinase: CIT40_27460.
3-Phospho-D-glycerate <=> 3-Phosphonooxypyruvate. 3-Phospho-D-glycerate + NAD+ <=> 3-Phosphonooxypyruvate + NADH + H+ (R01513, EC 1.1.1.95). Catalysed by D-3-phosphoglycerate dehydrogenase / 2-oxoglutarate reductase: serA (CIT40_04500), CIT40_09070, CIT40_10440, CIT40_15550, CIT40_24585, CIT40_26600, serA (CIT40_29245).
L-Serine <=> Pyruvate. L-Serine <=> Pyruvate + Ammonia (R00220, EC 4.3.1.19). Catalysed by threonine dehydratase: CIT40_16160, CIT40_21460.
L-Serine <=> O-Phospho-L-serine. O-Phospho-L-serine + H2O <=> L-Serine + Orthophosphate (R00582, EC 3.1.3.3). Catalysed by phosphoserine phosphatase: serB (CIT40_24370).
O-Phospho-L-serine <=> 3-Phosphonooxypyruvate. O-Phospho-L-serine + 2-Oxoglutarate <=> 3-Phosphonooxypyruvate + L-Glutamate (R04173, EC 2.6.1.52). Catalysed by phosphoserine aminotransferase: CIT40_04495.
L-Cystathionine <=> L-Homocysteine. L-Cystathionine + H2O <=> L-Homocysteine + Ammonia + Pyruvate (R01286, EC 4.4.1.13). Catalysed by cysteine-S-conjugate beta-lyase: metC (CIT40_14840).
L-Homocysteine <=> L-Methionine. 5-Methyltetrahydrofolate + L-Homocysteine <=> Tetrahydrofolate + L-Methionine (R00946, EC 2.1.1.13). Catalysed by 5-methyltetrahydrofolate--homocysteine methyltransferase: metH (CIT40_28005).
2-(2'-Methylthio)ethylmalic acid <=> 3-(2'-Methylthio)ethylmalic acid (R08620, EC 4.2.1.170). Catalysed by 3-isopropylmalate/(R)-2-methylmalate dehydratase large subunit: leuC.
2-Oxo-5-methylthiopentanoic acid <=> Homomethionine. 2-Oxo-5-methylthiopentanoic acid + L-Amino acid <=> Homomethionine + 2-Oxo acid (R08622, EC 2.6.1.-). Catalysed by branched-chain amino acid aminotransferase: CIT40_01200, CIT40_04170.
L-Homocysteine <=> L-Methionine. 5-Methyltetrahydropteroyltri-L-glutamate + L-Homocysteine <=> Tetrahydropteroyltri-L-glutamate + L-Methionine (R04405, EC 2.1.1.14). Catalysed by 5-methyltetrahydropteroyltriglutamate--homocysteine methyltransferase: CIT40_00580, CIT40_20060.
D-Glycerate <=> 2-Phospho-D-glycerate. D-Glycerate + ATP <=> 2-Phospho-D-glycerate + ADP (R08572, EC 2.7.1.165). Catalysed by glycerate 2-kinase: CIT40_28110.
2-Phospho-D-glycerate <=> Phosphoenolpyruvate. 2-Phospho-D-glycerate <=> Phosphoenolpyruvate + H2O (R00658, EC 4.2.1.11). Catalysed by enolase 1/2/3: eno (CIT40_16445).
2-Phospho-D-glycerate <=> 3-Phospho-D-glycerate (R01518, EC 5.4.2.11). Catalysed by 2,3-bisphosphoglycerate-dependent phosphoglycerate mutase: CIT40_32010.
Ammonia <=> L-Glutamine. L-Glutamine + H2O <=> L-Glutamate + Ammonia (R00256, EC 3.5.1.2, 6.3.5.5). Catalysed by glutaminase: glsA (CIT40_12385), glsA (CIT40_16460); carbamoyl-phosphate synthase large subunit: carB; carbamoyl-phosphate synthase small subunit: carA; phosphoribosylformylglycinamidine synthase subunit PurQ / glutaminase: purQ (CIT40_20625).
L-Proline <=> (S)-1-Pyrroline-5-carboxylate. L-Proline + NAD+ <=> (S)-1-Pyrroline-5-carboxylate + NADH + H+ (R01248, EC 1.5.1.2). Catalysed by pyrroline-5-carboxylate reductase: proC (CIT40_04200).
L-Proline <=> (S)-1-Pyrroline-5-carboxylate. L-Proline + NADP+ <=> (S)-1-Pyrroline-5-carboxylate + NADPH + H+ (R01251, EC 1.5.1.2). Catalysed by pyrroline-5-carboxylate reductase: proC.
L-Proline <=> (S)-1-Pyrroline-5-carboxylate. L-Proline + Quinone <=> (S)-1-Pyrroline-5-carboxylate + Hydroquinone (R01253, EC 1.5.5.2). Catalysed by RHH-type transcriptional regulator, proline utilization regulon repressor / proline dehydrogenase / delta 1-pyrroline-5-carboxylate dehydrogenase: putA (CIT40_05045).
ATP + Glycerol <=> ADP + sn-Glycerol 3-phosphate (R00847, EC 2.7.1.30). Catalysed by glycerol kinase: glpK (CIT40_28030).
Links D-Glyceraldehyde and D-Glycerate. D-Glyceraldehyde + NAD+ + H2O <=> D-Glycerate + NADH + H+ (R01752, EC 1.2.1.3). Catalysed by aldehyde dehydrogenase (NAD+): CIT40_03445, CIT40_08595.
CDP-diacylglycerol <=> Phosphatidylserine. CDP-diacylglycerol + L-Serine <=> CMP + Phosphatidylserine (R01800, EC 2.7.8.8). Catalysed by CDP-diacylglycerol---serine O-phosphatidyltransferase: pssA (CIT40_11785).
Phosphatidylserine <=> Phosphatidylethanolamine. Phosphatidylserine <=> Phosphatidylethanolamine + CO2 (R02055, EC 4.1.1.65). Catalysed by phosphatidylserine decarboxylase: CIT40_11780, asd (CIT40_25030).
Phosphatidate <=> CDP-diacylglycerol. CTP + Phosphatidate <=> Diphosphate + CDP-diacylglycerol (R01799, EC 2.7.7.41). Catalysed by phosphatidate cytidylyltransferase: CIT40_16685.
CDP-diacylglycerol <=> Phosphatidylcholine. CDP-diacylglycerol + Choline <=> CMP + Phosphatidylcholine (R05794, EC 2.7.8.24). Catalysed by phosphatidylcholine synthase: CIT40_15695.
Phosphatidate <=> 1-Acyl-sn-glycerol 3-phosphate. Phosphatidate + CoA <=> 1-Acyl-sn-glycerol 3-phosphate + Acyl-CoA (R02241, EC 2.3.1.51). Catalysed by 1-acyl-sn-glycerol-3-phosphate acyltransferase: CIT40_02810.
1,2-Diacyl-sn-glycerol <=> Phosphatidate. ATP + 1,2-Diacyl-sn-glycerol <=> ADP + Phosphatidate (R02240, EC 2.7.1.107). Catalysed by diacylglycerol kinase (ATP): CIT40_11730.
Links Triacylglycerol and 1,2-Diacyl-sn-glycerol. Triacylglycerol + CoA <=> 1,2-Diacyl-sn-glycerol + Acyl-CoA (R02251, EC 2.3.1.20). Catalysed by wax synthase / diacylglycerol O-acyltransferase: CIT40_08875.
Phosphatidylethanolamine <=> Phosphatidyl-N-methylethanolamine. S-Adenosyl-L-methionine + Phosphatidylethanolamine <=> S-Adenosyl-L-homocysteine + Phosphatidyl-N-methylethanolamine (R02056, EC 2.1.1.17). Catalysed by phosphatidylethanolamine/phosphatidyl-N-methylethanolamine N-methyltransferase: CIT40_25045, CIT40_26330, CIT40_32035.
Phosphatidyl-N-methylethanolamine <=> Phosphatidyl-N-dimethylethanolamine. S-Adenosyl-L-methionine + Phosphatidyl-N-methylethanolamine <=> S-Adenosyl-L-homocysteine + Phosphatidyl-N-dimethylethanolamine (R03424, EC 2.1.1.71). Catalysed by phosphatidylethanolamine/phosphatidyl-N-methylethanolamine N-methyltransferase: CIT40_25045, CIT40_26330, CIT40_32035.
Phosphatidyl-N-dimethylethanolamine <=> Phosphatidylcholine. S-Adenosyl-L-methionine + Phosphatidyl-N-dimethylethanolamine <=> S-Adenosyl-L-homocysteine + Phosphatidylcholine (R01320, EC 2.1.1.71). Catalysed by phosphatidylethanolamine/phosphatidyl-N-methylethanolamine N-methyltransferase: CIT40_25045, CIT40_26330, CIT40_32035.
ADP <=> ATP. ATP + NDP <=> ADP + Nucleoside triphosphate (R00331, EC 2.7.4.6). Catalysed by nucleoside-diphosphate kinase: ndk (CIT40_13300).
L-Ornithine <=> L-Glutamate 5-semialdehyde. L-Ornithine + 2-Oxoglutarate <=> L-Glutamate 5-semialdehyde + L-Glutamate (R00667, EC 2.6.1.13). Catalysed by ornithine--oxo-acid transaminase: hpnO (CIT40_09560).
